Tepidimicrobiaceae_MAG_06__testmultiplegenomes_RAST_fbamodel_SEED_model (TheMEMOLab/SalmonMicrobialGenomeAtlas_SMGA): Fructose and mannose metabolism
Organism: an organism or community that the file does not name
3 reactions and 3 genes.
The model file names no subsystems; reactions are grouped by the subsystem or pathway that their identifiers have in BiGG, VMH, KEGG or MetaCyc, so a group may be only a fragment of its pathway.

reaction | equation | compartment | EC | gene rule | PMID
rxn01870_c0: D-Fructose 1-phosphate D-glyceraldehyde-3-phosphate-lyase | D-fructose-1-phosphate ⇌ Glycerone-phosphate + D-Glyceraldehyde | cytosol_0 | 4.1.2.13 | Tepidimicrobiaceae_MAG_06__testmultiplegenomes.RAST.CDS.1199 | -
rxn03886_c0: D-sorbitol-6-phosphate:NAD 2-oxidoreductase | NAD + Sorbitol 6-phosphate ⇌ NADH + H+ + D-fructose-6-phosphate | cytosol_0 | 1.1.1.140 | Tepidimicrobiaceae_MAG_06__testmultiplegenomes.RAST.CDS.1246 | -
rxn01329_c0: D-Mannose 6-phosphate 1,6-phosphomutase | D-mannose-6-phosphate ⇌ D-Mannose1-phosphate | cytosol_0 | 5.4.2.8 | Tepidimicrobiaceae_MAG_06__testmultiplegenomes.RAST.CDS.413 | -